bin66.mdl (vicru93/Community-scale-metabolic-modelling-in-AD): Pyruvate metabolism
Organism: an organism or community that the file does not name
4 reactions and 9 genes.
The model file names no subsystems; reactions are grouped by the subsystem or pathway that their identifiers have in BiGG, VMH, KEGG or MetaCyc, so a group may be only a fragment of its pathway.

1. (S)-malate:NAD+ oxidoreductase (decarboxylating) (rxn00159_c0), EC 1.1.1.38, 1.1.1.39
   NAD + L-Malate -> NADH + CO2 + Pyruvate  (cytosol)
   Genes: A12_bin66_Anotacion_Arquea.CDS.1592 and A12_bin66_Anotacion_Arquea.CDS.1592_mRNA

2. ATP:pyruvate,water phosphotransferase (rxn00147_c0), EC 2.7.9.2
   H2O + ATP + Pyruvate -> Phosphate + AMP + Phosphoenolpyruvate + 3 H+  (cytosol)
   Genes: A12_bin66_Anotacion_Arquea.CDS.1461 and A12_bin66_Anotacion_Arquea.CDS.1461_mRNA and A12_bin66_Anotacion_Arquea.CDS.2350 and A12_bin66_Anotacion_Arquea.CDS.824 and A12_bin66_Anotacion_Arquea.CDS.2350_mRNA and A12_bin66_Anotacion_Arquea.CDS.824_mRNA

3. Acetyl phosphate phosphohydrolase (rxn00227_c0), EC 3.6.1.7
   H2O + Acetylphosphate -> Phosphate + Acetate + H+  (cytosol)
   Genes: A12_bin66_Anotacion_Arquea.CDS.1053

4. lactate racemase (rxn01057_c0), EC 5.1.2.1
   D-Lactate -> L-Lactate  (cytosol)